Organism: Rattus norvegicus
Category: Metabolic

Description
A triglyceride (TG, triacylglycerol, TAG, or triacylglyceride) is an ester derived from glycerol and three fatty acids. Triglycerides are the main constituents of body fat in humans and other animals, as well as vegetable fat. They are also present in the blood to enable the bidirectional transference of adipose fat and blood glucose from the liver, and are a major component of human skin oils (Wikipedia). De novo biosynthesis of triglycerides is also known as the phosphatidic acid pathway, and it is mainly associated with the liver and adipose tissue. All membrane-localized enzymes are coloured dark green in the image. First, dihydroxyacetone phosphate (or glycerone phosphate) from glycolysis is used by the cytosolic enzyme glycerol-3-phosphate dehydrogenase [NAD(+)] to synthesize sn-glycerol 3-phosphate. Second, the mitochondrial outer membrane enzyme glycerol-3-phosphate acyltransferase esterifies an acyl-group to the sn-1 position of sn-glycerol 3-phosphate to form 1-acyl-sn-glycerol 3-phosphate (lysophosphatidic acid or LPA). The next three steps are localized to the endoplasmic reticulum membrane. The enzyme 1-acyl-sn-glycerol-3-phosphate acyltransferase converts LPA into phosphatidic acid (1,2-diacyl-sn-glycerol 3-phosphate) by esterifying an acyl-group to the sn-2 position of the glycerol backbone. Next, magnesium-dependent phosphatidate phosphatase catalyzes the conversion of phosphatidic acid into diacylglycerol. Last, the enzyme diacylglycerol O-acyltransferase synthesizes triacylglycerol from diacylglycerol and a fatty acyl-CoA.

Proteins
Glycerol-3-phosphate dehydrogenase [NAD(+)] (Gpd1l, D3ZAP9); Glycerol-3-phosphate acyltransferase 2, mitochondrial (Gpat2, D3ZI76); 1-acylglycerol-3-phosphate O-acyltransferase 1; Lipin 2; Diacylglycerol O-acyltransferase 1 (Dgat1, Q9ERM3)

Metabolites
Adrenoyl-CoA; Coenzyme A; DG(18:2(9Z,12Z)/20:0/0:0); Dihydroxyacetone phosphate; Eicosanoyl-CoA; Glycerol 3-phosphate; Hydrogen Ion; LPA(18:2(9Z,12Z)/0:0); Linoleoyl-CoA; NAD; NADH; PA(18:2(9Z,12Z)/20:0); Phosphate; TG(18:2(9Z,12Z)/20:0/22:4(7Z,10Z,13Z,16Z)); Water

Reactions
1. NADH + Dihydroxyacetone phosphate + Hydrogen Ion => NAD + Glycerol 3-phosphate; catalysed by Glycerol-3-phosphate dehydrogenase [NAD(+)], cytoplasmic (Gpd1l)
2. Linoleoyl-CoA + Glycerol 3-phosphate => Coenzyme A + LPA(18:2(9Z,12Z)/0:0); catalysed by Glycerol-3-phosphate acyltransferase 2, mitochondrial (Gpat2)
3. Transport: LPA(18:2(9Z,12Z)/0:0) [Mitochondrial Outer Membrane] => LPA(18:2(9Z,12Z)/0:0) [Endoplasmic Reticulum Membrane]
4. Eicosanoyl-CoA + LPA(18:2(9Z,12Z)/0:0) => Coenzyme A + PA(18:2(9Z,12Z)/20:0); catalysed by 1-acylglycerol-3-phosphate O-acyltransferase 1
5. PA(18:2(9Z,12Z)/20:0) + Water => DG(18:2(9Z,12Z)/20:0/0:0) + Phosphate; catalysed by Lipin 2
6. DG(18:2(9Z,12Z)/20:0/0:0) + Adrenoyl-CoA => Coenzyme A + TG(18:2(9Z,12Z)/20:0/22:4(7Z,10Z,13Z,16Z)); catalysed by Diacylglycerol O-acyltransferase (Dgat1)

Linked pathways
Glycolysis via Dihydroxyacetone phosphate

Pathway: De Novo Triacylglycerol Biosynthesis TG(18:2(9Z,12Z)/20:0/22:4(7Z,10Z,13Z,16Z)) (SMP0090740, PW091760)